Organism: Bos taurus
Category: Metabolic

Description:
A triglyceride (TG, triacylglycerol, TAG, or triacylglyceride) is an ester derived from glycerol and three fatty acids. Triglycerides are the main constituents of body fat in humans and other animals, as well as vegetable fat. They are also present in the blood to enable the bidirectional transference of adipose fat and blood glucose from the liver, and are a major component of human skin oils (Wikipedia). De novo biosynthesis of triglycerides is also known as the phosphatidic acid pathway, and it is mainly associated with the liver and adipose tissue. All membrane-localized enzymes are coloured dark green in the image. First, dihydroxyacetone phosphate (or glycerone phosphate) from glycolysis is used by the cytosolic enzyme glycerol-3-phosphate dehydrogenase [NAD(+)] to synthesize sn-glycerol 3-phosphate. Second, the mitochondrial outer membrane enzyme glycerol-3-phosphate acyltransferase esterifies an acyl-group to the sn-1 position of sn-glycerol 3-phosphate to form 1-acyl-sn-glycerol 3-phosphate (lysophosphatidic acid or LPA). The next three steps are localized to the endoplasmic reticulum membrane. The enzyme 1-acyl-sn-glycerol-3-phosphate acyltransferase converts LPA into phosphatidic acid (1,2-diacyl-sn-glycerol 3-phosphate) by esterifying an acyl-group to the sn-2 position of the glycerol backbone. Next, magnesium-dependent phosphatidate phosphatase catalyzes the conversion of phosphatidic acid into diacylglycerol. Last, the enzyme diacylglycerol O-acyltransferase synthesizes triacylglycerol from diacylglycerol and a fatty acyl-CoA.

Steps:
1. NADH + Dihydroxyacetone phosphate + Hydrogen Ion => NAD + Glycerol 3-phosphate; catalysed by Glycerol-3-phosphate dehydrogenase [NAD(+)], cytoplasmic (GPD1)
2. Palmitoleyl-CoA + Glycerol 3-phosphate => Coenzyme A + LPA(16:1(9Z)/0:0); catalysed by Dihydroxyacetone phosphate acyltransferase (GNPAT)
3. Transport: LPA(16:1(9Z)/0:0) [Mitochondrial Outer Membrane] => LPA(16:1(9Z)/0:0) [Endoplasmic Reticulum Membrane]
4. LPA(16:1(9Z)/0:0) + Palmitoleyl-CoA => Coenzyme A + PA(16:1(9Z)/16:1(9Z)); catalysed by 1-acyl-sn-glycerol-3-phosphate acyltransferase alpha (AGPAT1)
5. Water + PA(16:1(9Z)/16:1(9Z)) => DG(16:1(9Z)/16:1(9Z)/0:0) + Phosphate; catalysed by Lipin 1 (LPIN1)
6. DG(16:1(9Z)/16:1(9Z)/0:0) + Dihomo-gamma-Linolenoyl-CoA => Coenzyme A + TG(16:1(9Z)/16:1(9Z)/20:3(8Z,11Z,14Z)); catalysed by Diacylglycerol O-acyltransferase 1 (DGAT1)

Linked pathways:
Glycolysis via Dihydroxyacetone phosphate

Proteins:
Glycerol-3-phosphate dehydrogenase [NAD(+)], cytoplasmic (GPD1, Q5EA88); Dihydroxyacetone phosphate acyltransferase (GNPAT, A4IF87); Lipin 1 (LPIN1, E1BPE8); Diacylglycerol O-acyltransferase 1 (DGAT1, Q8MK44); 1-acyl-sn-glycerol-3-phosphate acyltransferase alpha (AGPAT1, Q95JH2)

Metabolites:
Coenzyme A; DG(16:1(9Z)/16:1(9Z)/0:0); Dihomo-gamma-Linolenoyl-CoA; Dihydroxyacetone phosphate; Glycerol 3-phosphate; Hydrogen Ion; LPA(16:1(9Z)/0:0); NAD; NADH; PA(16:1(9Z)/16:1(9Z)); Palmitoleyl-CoA; Phosphate; TG(16:1(9Z)/16:1(9Z)/20:3(8Z,11Z,14Z)); Water

Pathway: De Novo Triacylglycerol Biosynthesis TG(16:1(9Z)/16:1(9Z)/20:3(8Z,11Z,14Z)) (SMP0074234, PW075250)